Monobactam biosynthesis - Staphylococcus aureus subsp. aureus 71193 (MSSA)
KEGG pathway sud00261
Organism: Staphylococcus aureus subsp. aureus 71193 (MSSA) (Prokaryotes > Bacteria > Bacilli > Staphylococcus)
The steps and any description are KEGG's general ones. This genome's genes are matched to them by orthology.
Class: Metabolism > Biosynthesis of other secondary metabolites

Monobactams are beta-lactam antibiotics containing a monocyclic beta-lactam nucleus, which is structurally different from penicillin and cephalosporin core structures with another fused ring. This diagram shows biosynthesis of nocardicin A, a naturally occurring monobactam, via the pentapeptide formed by condensation of L-4-hydroxyphenylglycine (L-pHPG), L-arginine and L-serine. Other naturally occurring monobactams are also shown but the biosynthetic pathway is not yet fully characterized. Sulfazecin and other 3-aminomonobactamic acid derivatives are derived from serine or threonine, and tabtoxinine-beta-lactam is a phytotoxin. Aztreonam, a synthetic monobactam originally isolated as SQ 26,180 from Chromobacterium violaceum, is the first clinically used monobactam.

## Reactions
  L-Aspartate => 4-Phospho-L-aspartate. ATP + L-Aspartate <=> ADP + 4-Phospho-L-aspartate (R00480, EC 2.7.2.4). Catalysed by aspartate kinase: ST398NM01_1329, ST398NM01_1394.
  Pyruvate + L-Aspartate 4-semialdehyde => (2S,4S)-4-Hydroxy-2,3,4,5-tetrahydrodipicolinate. L-Aspartate 4-semialdehyde + Pyruvate <=> (2S,4S)-4-Hydroxy-2,3,4,5-tetrahydrodipicolinate + H2O (R10147, EC 4.3.3.7). Catalysed by 4-hydroxy-tetrahydrodipicolinate synthase: ST398NM01_1396.
  (2S,4S)-4-Hydroxy-2,3,4,5-tetrahydrodipicolinate => 2,3,4,5-Tetrahydrodipicolinate. 2,3,4,5-Tetrahydrodipicolinate + NAD+ + H2O <=> (2S,4S)-4-Hydroxy-2,3,4,5-tetrahydrodipicolinate + NADH + H+ (R04198, EC 1.17.1.8). Catalysed by 4-hydroxy-tetrahydrodipicolinate reductase: ST398NM01_1397.
  (2S,4S)-4-Hydroxy-2,3,4,5-tetrahydrodipicolinate => 2,3,4,5-Tetrahydrodipicolinate. 2,3,4,5-Tetrahydrodipicolinate + NADP+ + H2O <=> (2S,4S)-4-Hydroxy-2,3,4,5-tetrahydrodipicolinate + NADPH + H+ (R04199, EC 1.17.1.8). Catalysed by 4-hydroxy-tetrahydrodipicolinate reductase: ST398NM01_1397.

## Other genes on the map
  ST398NM01_1395: Aspartate-semialdehyde dehydrogenase [K00133; EC 1.2.1.11]
